Terpenoid backbone biosynthesis in [Clostridium] sp. CAG:245 & CIM:MAG 941 (metagenomic species pangenome msp_0546)
Subsystem of Gut microbiome atlas model msp_0546, a genome-scale metabolic model of [Clostridium] sp. CAG:245 & CIM:MAG 941 (metagenomic species pangenome msp_0546). It holds 11 reactions.
The model file names no subsystems; reactions are grouped by the subsystem or pathway that their identifiers have in BiGG, VMH, KEGG or MetaCyc, so a group may be only a fragment of its pathway.

1. (R)-Mevalonate:NAD+ oxidoreductase (CoA-acetylating), EC 1.1.1.88
   2 NAD + CoA + Mevalonic acid <=> 2 NADH + 2 H+ + HMG-CoA  (cytosol)

2. ATP:(R)-5-phosphomevalonate phosphotransferase, EC 2.7.4.2
   ATP + 5-phosphomevalonate <=> ADP + 5-diphosphomevalonate  (cytosol)

3. ATP:(R)-5-diphosphomevalonate carboxy-lyase (dehydrating), EC 4.1.1.33
   ATP + 5-diphosphomevalonate => ADP + Phosphate + CO2 + Isopentenyldiphosphate  (cytosol)

4. Isopentenyl-diphosphate delta3-delta2-isomerase, EC 5.3.3.2
   Isopentenyldiphosphate <=> DMAPP  (cytosol)

5. Dimethylallyl-diphosphate:isopentenyl-diphosphate, EC 2.5.1.1, 2.5.1.10, 2.5.1.29
   Isopentenyldiphosphate + DMAPP => PPi + Geranyldiphosphate  (cytosol)

6. Geranyl-diphosphate:isopentenyl-diphosphate geranyltrans-transferase, EC 2.5.1.1, 2.5.1.10, 2.5.1.29
   Isopentenyldiphosphate + Geranyldiphosphate => PPi + Farnesyldiphosphate  (cytosol)

7. Hexaprenyl-pyrophosphate-synthase, EC 2.5.1.83
   3 Isopentenyldiphosphate + Farnesyldiphosphate => 3 PPi + all-trans-Hexaprenyl diphosphate  (cytosol)

8. di-trans,poly-cis-Decaprenyl-diphosphate:isopentenyl-diphosphate, EC 2.5.1.31
   7 Isopentenyldiphosphate + trans,trans,cis-Geranylgeranyl diphosphate => 7 PPi + Bactoprenyl diphosphate  (cytosol)

9. CTP: 2-C-Methyl-D-erythritol 4-phosphate cytidylyltransferase, EC 2.7.7.60
   CTP + 2-C-methyl-D-erythritol4-phosphate <=> PPi + 4--cytidine5-diphospho-2-C-methyl-D-erythritol  (cytosol)

10. isopentenyl-diphosphate:NAD(P)+ oxidoreductase, EC 1.17.1.2
   NADPH + H+ + 1-Hydroxy-2-methyl-2-butenyl 4-diphosphate => H2O + NADP + Isopentenyldiphosphate  (cytosol)

11. 1-hydroxy-2-methyl-2-(E)-butenyl 4-diphosphate reductase (dmpp), EC 1.17.1.2
   NADH + H+ + 1-Hydroxy-2-methyl-2-butenyl 4-diphosphate => H2O + NAD + DMAPP  (cytosol)